One subsystem of AGORA2 Streptococcus mutans TCI 278, a genome-scale metabolic model of Streptococcus mutans TCI 278, version 2.01: 6 reactions and 3 genes.

1. 4-(cytidine 5-diphospho)-2-C-methyl-D-erythritol kinase, EC 2.7.1.148
   4-(cytidine 5-diphospho)-2-C-methyl-D-erythritol + ATP => 2-phospho-4-(cytidine 5-diphospho)-2-C-methyl-D-erythritol + ADP + H+  (cytosol)
   Genes: KC5_RS0108640

2. Hexaprenyl-pyrophosphate-synthase, EC 2.5.1.83
   Farnesyl diphosphate + 3 Isopentenyl diphosphate => all-trans-Hexaprenyl diphosphate + 3 Diphosphate  (cytosol)

3. trans-hexaprenyltranstransferase, EC 2.5.1.30
   all-trans-Hexaprenyl diphosphate + Isopentenyl diphosphate => all-trans-Heptaprenyl diphosphate + Diphosphate  (cytosol)

4. all-trans-Heptaprenyltransferase, EC 2.5.1.90
   all-trans-Heptaprenyl diphosphate + Isopentenyl diphosphate => all-trans-Octaprenyl diphosphate + Diphosphate  (cytosol)

5. dimethylallyl-diphosphate:leachianone-G 2-dimethylallyltransferase
   Dimethylallyl diphosphate + Leachianone G <=> Diphosphate + Sophoraflavanone G  (cytosol)
   Genes: KC5_RS0106460

6. S-prenyl-L-cysteine:oxygen oxidoreductase
   H2O + O2 + Prenyl-L-cysteine => L-cysteine + Hydrogen peroxide + Prenal  (cytosol)
   Genes: WP_019320767.1

Subsystem: Terpenoid backbone biosynthesis